One subsystem of AGORA2 Bifidobacterium longum subsp longum 35B, a genome-scale metabolic model of Bifidobacterium longum subsp longum 35B, version 2.01: 18 reactions and 24 genes.

- L-aspartate + ATP => 4-Phospho-L-aspartate + ADP in the cytosol. aspartate kinase, irreversible, encoded by 1161904.3.1636.peg or 1161904.3.1637.peg.
- L-Aspartate 4-semialdehyde + Nicotinamide adenine dinucleotide phosphate + hydrogenphosphate <=> 4-Phospho-L-aspartate + proton + Nicotinamide adenine dinucleotide phosphate - reduced in the cytosol. aspartate-semialdehyde dehydrogenase (EC 1.2.1.11), encoded by 1161904.3.1635_2.peg.
- Choline + Nicotinamide adenine dinucleotide => betaine aldehyde + proton + Nicotinamide adenine dinucleotide - reduced in the cytosol. choline dehydrogenase (EC 1.1.1.-, 1.1.1.1), encoded by WP_007052607.1 or HMPREF1314_RS02185 or WP_007057609.1 or HMPREF1314_RS04765.
- S-Aminomethyldihydrolipoylprotein + 5,6,7,8-Tetrahydrofolate => Dihydrolipolprotein + 5,10-Methylenetetrahydrofolate + Ammonium in the cytosol. glycine cleavage complex (EC 2.1.2.10), encoded by HMPREF1314_RS01915 and unknown gene.
- Dihydrolipolprotein + Nicotinamide adenine dinucleotide => proton + Lipoylprotein + Nicotinamide adenine dinucleotide - reduced in the cytosol. glycine-cleavage complex (EC 1.8.1.4), encoded by (HMPREF1314_RS07915 or WP_007056878.1) or (unknown gene and HMPREF1314_RS01915) or (HMPREF1314_RS01915 and unknown genes.
- L-homoserine + Nicotinamide adenine dinucleotide <=> L-Aspartate 4-semialdehyde + proton + Nicotinamide adenine dinucleotide - reduced in the cytosol. homoserine dehydrogenase (NADH) (EC 1.1.1.3), encoded by 1161904.3.16.peg.
- L-homoserine + Nicotinamide adenine dinucleotide phosphate <=> L-Aspartate 4-semialdehyde + proton + Nicotinamide adenine dinucleotide phosphate - reduced in the cytosol. homoserine dehydrogenase (NADPH) (EC 1.1.1.3), encoded by 1161904.3.16.peg.
- ATP + L-homoserine => ADP + proton + O-phosphonato-L-homoserine(2-) in the cytosol. homoserine kinase (EC 2.7.1.39), encoded by 1161904.3.15_6.peg.
- Water + O-phosphonato-L-homoserine(2-) => hydrogenphosphate + L-threonine in the cytosol. Threonine Synthase (EC 4.2.3.1), encoded by 1161904.3.1347.peg.
- L-threonine => Acetaldehyde + Glycine in the cytosol. Threonine aldolase, encoded by 1161904.3.1926.peg.
- L-threonine => 2-Oxobutanoate + Ammonium in the cytosol. L-Threonine Deaminase (EC 4.3.1.19), encoded by 1161904.3.1539_2.peg.
- Water + proton + O-Carbamoyl-L-serine <=> Carbon dioxide + 2 Ammonium + Pyruvate in the cytosol. O-carbamoyl-L-serine ammonia-lyase (decarboxylating; pyruvate-forming), encoded by WP_007055100.1.
- Pyruvate + L-serine <=> L-alanine + 3-hydroxypyruvate in the cytosol. serine-pyruvate aminotransferase (EC 2.6.1.51), encoded by unknown gene and WP_022527180.1.
- 3-Phospho-D-glycerate + Nicotinamide adenine dinucleotide <=> 3-phosphonatooxypyruvate(3-) + proton + Nicotinamide adenine dinucleotide - reduced in the cytosol. 3-Phospho-D-glycerateNAD+ 2-oxidoreductase (EC 1.1.1.95), encoded by 1161904.3.1402.peg or 1161904.3.53.peg.
- 3-phosphonatooxypyruvate(3-) + L-glutamate => 2-Oxoglutarate + O-Phospho-L-serine in the cytosol. Phosphoserine Transaminase (EC 2.6.1.52), encoded by 1161904.3.222_2.peg.
- Water + O-Phospho-L-serine => hydrogenphosphate + L-serine in the cytosol. Phosphoserine Phosphatase (L-Serine) (EC 3.1.3.3), encoded by 1161904.3.933_4.peg.
- Hydrogen sulfide + L-serine => L-cysteine + Water in the cytosol. L-Serine hydro-lyase (adding homocysteine), encoded by WP_007057540.1 or HMPREF1314_RS02675.
- L-serine + 5,6,7,8-Tetrahydrofolate => Glycine + Water + 5,10-Methylenetetrahydrofolate in the cytosol. glycine hydroxymethyltransferase, encoded by 1161904.3.1346.peg.

Genes: 1161904.3.1635_2.peg, 1161904.3.1636.peg, 1161904.3.1637.peg, WP_007052607.1, HMPREF1314_RS02185, WP_007057609.1, HMPREF1314_RS04765, WP_007057540.1, HMPREF1314_RS02675, HMPREF1314_RS01915, HMPREF1314_RS07915, WP_007056878.1, 1161904.3.1346.peg, 1161904.3.16.peg, 1161904.3.15_6.peg, WP_007055100.1, 1161904.3.1402.peg, 1161904.3.53.peg, 1161904.3.222_2.peg, 1161904.3.933_4.peg, WP_022527180.1, 1161904.3.1926.peg, 1161904.3.1539_2.peg, 1161904.3.1347.peg

Subsystem: Glycine, serine, alanine, and threonine metabolism